2-Oxocarboxylic acid metabolism - Candidatus Vesicomyidisocius calyptogenae
KEGG pathway vok01210
Organism: Candidatus Vesicomyidisocius calyptogenae (Prokaryotes > Bacteria > other Gammaproteobacteria > Vesicomyidisocius)
Derived from the reference map by orthology, which does not show that the pathway is active here.
Class: Pathway map

2-Oxocarboxylic acids, also called 2-oxo acids and alpha-keto acids, are the most elementary set of metabolites that includes pyruvate (2-oxopropanoate), 2-oxobutanoate, oxaloacetate (2-oxosuccinate) and 2-oxoglutarate. This diagram illustrates the architecture of chain extension and modification reaction modules for 2-oxocarboxylic acids. The chain extension module RM001 is a tricarboxylic pathway where acetyl-CoA derived carbon is used to extend the chain length by one. The chain modification modules RM002 (including RM032) and RM033, together with a reductive amination step (RC00006 or RC00036), generate basic and branched-chain amino acids, respectively. The modification module RM030 is used in the biosynthesis of glucosinolates, a class of plant secondary metabolites, for conversion to oxime followed by addition of thio-glucose moiety. Furthermore, the chain extension from 2-oxoadipate to 2-oxosuberate is followed by coenzyme B biosynthesis in methonogenic archaea.

## Valine/isoleucine biosynthesis, pyruvate => valine / 2-oxobutanoate => isoleucine (module M00019, complete in this genome)
1. Pyruvate => (S)-2-Acetolactate. (S)-2-Acetolactate + CO2 <=> 2 Pyruvate (R00226, EC 2.2.1.6). Catalysed by acetolactate synthase I/II/III large subunit: ilvI (COSY_0411); acetolactate synthase I/III small subunit: ilvH (COSY_0412).
2. (S)-2-Acetolactate <=> 3-Hydroxy-3-methyl-2-oxobutanoic acid (R05071, EC 1.1.1.86). Catalysed by ketol-acid reductoisomerase: ilvC (COSY_0413).
3. 3-Hydroxy-3-methyl-2-oxobutanoic acid => (R)-2,3-Dihydroxy-3-methylbutanoate. (R)-2,3-Dihydroxy-3-methylbutanoate + NADP+ <=> 3-Hydroxy-3-methyl-2-oxobutanoic acid + NADPH + H+ (R04440, EC 1.1.1.86). Catalysed by ketol-acid reductoisomerase: ilvC.
Alternative to steps 2-3: (S)-2-Acetolactate => (R)-2,3-Dihydroxy-3-methylbutanoate. (R)-2,3-Dihydroxy-3-methylbutanoate + NADP+ <=> (S)-2-Acetolactate + NADPH + H+ (R04439, EC 1.1.1.86). Catalysed by ketol-acid reductoisomerase: ilvC.
4. (R)-2,3-Dihydroxy-3-methylbutanoate => 3-Methyl-2-oxobutanoic acid. (R)-2,3-Dihydroxy-3-methylbutanoate <=> 3-Methyl-2-oxobutanoic acid + H2O (R04441, EC 4.2.1.9). Catalysed by dihydroxy-acid dehydratase: ilvD (COSY_0485).
5. 3-Methyl-2-oxobutanoic acid <=> L-Valine. L-Valine + 2-Oxoglutarate <=> 3-Methyl-2-oxobutanoic acid + L-Glutamate (R01214, EC 2.6.1.42). Catalysed by branched-chain amino acid aminotransferase: ilvE (COSY_0539).
6. New starting compound: 2-Oxobutanoate => (S)-2-Aceto-2-hydroxybutanoate. Pyruvate + 2-Oxobutanoate <=> (S)-2-Aceto-2-hydroxybutanoate + CO2 (R08648, EC 2.2.1.6). Catalysed by acetolactate synthase I/II/III large subunit: ilvI; acetolactate synthase I/III small subunit: ilvH.
7. (S)-2-Aceto-2-hydroxybutanoate <=> (R)-3-Hydroxy-3-methyl-2-oxopentanoate (R05069, EC 1.1.1.86). Catalysed by ketol-acid reductoisomerase: ilvC.
8. (R)-3-Hydroxy-3-methyl-2-oxopentanoate => (R)-2,3-Dihydroxy-3-methylpentanoate. (R)-2,3-Dihydroxy-3-methylpentanoate + NADP+ <=> (R)-3-Hydroxy-3-methyl-2-oxopentanoate + NADPH + H+ (R05068, EC 1.1.1.86). Catalysed by ketol-acid reductoisomerase: ilvC.
9. (R)-2,3-Dihydroxy-3-methylpentanoate => (S)-3-Methyl-2-oxopentanoic acid. (R)-2,3-Dihydroxy-3-methylpentanoate <=> (S)-3-Methyl-2-oxopentanoic acid + H2O (R05070, EC 4.2.1.9). Catalysed by dihydroxy-acid dehydratase: ilvD.
10. (S)-3-Methyl-2-oxopentanoic acid <=> L-Isoleucine. L-Isoleucine + 2-Oxoglutarate <=> (S)-3-Methyl-2-oxopentanoic acid + L-Glutamate (R02199, EC 2.6.1.42). Catalysed by branched-chain amino acid aminotransferase: ilvE.

## Citrate cycle, first carbon oxidation, oxaloacetate => 2-oxoglutarate (module M00010, complete in this genome)
1. Oxaloacetate + Acetyl-CoA => Citrate. Citrate + CoA <=> Acetyl-CoA + H2O + Oxaloacetate (R00351, EC 2.3.3.5). Catalysed by 2-methylcitrate synthase: gltA (COSY_0962).
2. Citrate => Isocitrate. Citrate <=> cis-Aconitate + H2O (R01325, EC 4.2.1.3). Catalysed by aconitate hydratase 2 / 2-methylisocitrate dehydratase: acnB (COSY_0887). Then: Isocitrate <=> cis-Aconitate + H2O (R01900, EC 4.2.1.3). Catalysed by aconitate hydratase 2 / 2-methylisocitrate dehydratase: acnB. Alternatively: Citrate <=> Isocitrate (R01324, EC 4.2.1.3). Catalysed by aconitate hydratase 2 / 2-methylisocitrate dehydratase: acnB.
3. Isocitrate => 2-Oxoglutarate. Isocitrate + NADP+ <=> Oxalosuccinate + NADPH + H+ (R01899, EC 1.1.1.42). Catalysed by isocitrate dehydrogenase: icd (COSY_0392). Then: Oxalosuccinate <=> 2-Oxoglutarate + CO2 (R00268, EC 1.1.1.42). Catalysed by isocitrate dehydrogenase: icd. Alternatively: Isocitrate + NADP+ <=> 2-Oxoglutarate + CO2 + NADPH + H+ (R00267, EC 1.1.1.42). Catalysed by isocitrate dehydrogenase: icd.

## Ornithine biosynthesis, glutamate => ornithine (module M00028, complete in this genome)
1. L-Glutamate => N-Acetyl-L-glutamate. Acetyl-CoA + L-Glutamate <=> CoA + N-Acetyl-L-glutamate (R00259, EC 2.3.1.1). Catalysed by amino-acid N-acetyltransferase: COSY_0484; glutamate N-acetyltransferase / amino-acid N-acetyltransferase: argJ (COSY_0655).
2. N-Acetyl-L-glutamate => N-Acetyl-L-glutamate 5-phosphate. ATP + N-Acetyl-L-glutamate <=> ADP + N-Acetyl-L-glutamate 5-phosphate (R02649, EC 2.7.2.8). Catalysed by acetylglutamate kinase: argB (COSY_0223).
3. N-Acetyl-L-glutamate 5-phosphate => N-Acetyl-L-glutamate 5-semialdehyde. N-Acetyl-L-glutamate 5-semialdehyde + Orthophosphate + NADP+ <=> N-Acetyl-L-glutamate 5-phosphate + NADPH + H+ (R03443, EC 1.2.1.38). Catalysed by N-acetyl-gamma-glutamyl-phosphate reductase: argC (COSY_0960).
4. N-Acetyl-L-glutamate 5-semialdehyde => N-Acetylornithine. N-Acetylornithine + 2-Oxoglutarate <=> N-Acetyl-L-glutamate 5-semialdehyde + L-Glutamate (R02283, EC 2.6.1.11). Catalysed by acetylornithine/N-succinyldiaminopimelate aminotransferase: argD (COSY_0419).
5. N-Acetylornithine => L-Ornithine. N-Acetylornithine + L-Glutamate <=> L-Ornithine + N-Acetyl-L-glutamate (R02282, EC 2.3.1.35). Catalysed by glutamate N-acetyltransferase / amino-acid N-acetyltransferase: argJ.

## Leucine biosynthesis, 2-oxoisovalerate => 2-oxoisocaproate (module M00432, complete in this genome)
1. 3-Methyl-2-oxobutanoic acid + Acetyl-CoA => alpha-Isopropylmalate. alpha-Isopropylmalate + CoA <=> Acetyl-CoA + 3-Methyl-2-oxobutanoic acid + H2O (R01213, EC 2.3.3.13). Catalysed by 2-isopropylmalate synthase: leuA (COSY_0415).
2. alpha-Isopropylmalate => (2R,3S)-3-Isopropylmalate. alpha-Isopropylmalate <=> 2-Isopropylmaleate + H2O (R03968, EC 4.2.1.33). Catalysed by 3-isopropylmalate/(R)-2-methylmalate dehydratase large subunit: leuC (COSY_0350); 3-isopropylmalate/(R)-2-methylmalate dehydratase small subunit: leuD (COSY_0349). Then: (2R,3S)-3-Isopropylmalate <=> 2-Isopropylmaleate + H2O (R04001, EC 4.2.1.33). Catalysed by 3-isopropylmalate/(R)-2-methylmalate dehydratase large subunit: leuC; 3-isopropylmalate/(R)-2-methylmalate dehydratase small subunit: leuD.
3. (2R,3S)-3-Isopropylmalate => 4-Methyl-2-oxopentanoate. (2R,3S)-3-Isopropylmalate + NAD+ <=> (2S)-2-Isopropyl-3-oxosuccinate + NADH + H+ (R04426, EC 1.1.1.85). Catalysed by 3-isopropylmalate dehydrogenase: leuB (COSY_0103). Then: 4-Methyl-2-oxopentanoate + CO2 <=> (2S)-2-Isopropyl-3-oxosuccinate (R01652). Non-enzymatic.

## Isoleucine biosynthesis, pyruvate => 2-oxobutanoate (module M00535, partly present)
1. Pyruvate => (R)-2-Methylmalate. Reaction R07399. No gene is listed for this step.
2. (R)-2-Methylmalate => 2-Methylmaleate. (R)-2-Methylmalate <=> 2-Methylmaleate + H2O (R03896, EC 4.2.1.35). Catalysed by 3-isopropylmalate/(R)-2-methylmalate dehydratase large subunit: leuC; 3-isopropylmalate/(R)-2-methylmalate dehydratase small subunit: leuD.
3. 2-Methylmaleate => D-erythro-3-Methylmalate. 2-Methylmaleate + H2O <=> D-erythro-3-Methylmalate (R03898, EC 4.2.1.35). Catalysed by 3-isopropylmalate/(R)-2-methylmalate dehydratase large subunit: leuC; 3-isopropylmalate/(R)-2-methylmalate dehydratase small subunit: leuD.
4. D-erythro-3-Methylmalate => 2-Oxobutanoate. 2-Oxobutanoate + CO2 + NADH + H+ <=> D-erythro-3-Methylmalate + NAD+ (R00994, EC 1.1.1.85). Catalysed by 3-isopropylmalate dehydrogenase: leuB.

## Further reactions
L-Aspartate => 4-Phospho-L-aspartate. ATP + L-Aspartate <=> ADP + 4-Phospho-L-aspartate (R00480, EC 2.7.2.4). Catalysed by aspartate kinase: COSY_0540.
4-Phospho-L-aspartate => L-Aspartate 4-semialdehyde. L-Aspartate 4-semialdehyde + Orthophosphate + NADP+ <=> 4-Phospho-L-aspartate + NADPH + H+ (R02291, EC 1.2.1.11). Catalysed by aspartate-semialdehyde dehydrogenase: asd (COSY_0851).
Links 2-Oxoglutarate + L-Phenylalanine and L-Glutamate + Phenylpyruvate. L-Phenylalanine + 2-Oxoglutarate <=> Phenylpyruvate + L-Glutamate (R00694, EC 2.6.1.1). Catalysed by aspartate aminotransferase: aspB (COSY_0396).
Links 2-Oxoglutarate + L-Tyrosine and L-Glutamate + 3-(4-Hydroxyphenyl)pyruvate. L-Tyrosine + 2-Oxoglutarate <=> 3-(4-Hydroxyphenyl)pyruvate + L-Glutamate (R00734, EC 2.6.1.1). Catalysed by aspartate aminotransferase: aspB.
2-Oxoglutarate => Succinyl-CoA. 2-Oxoglutarate + CoA + NAD+ <=> Succinyl-CoA + CO2 + NADH + H+ (R08549, EC 1.2.1.105). Catalysed by dihydrolipoyl dehydrogenase: lpdA (COSY_0864).
2-Oxoadipate => Glutaryl-CoA. 2-Oxoadipate + CoA + NAD+ <=> Glutaryl-CoA + CO2 + NADH + H+ (R01933, EC 1.2.1.-). Catalysed by dihydrolipoyl dehydrogenase: lpdA.
Pyruvate => Acetyl-CoA. Pyruvate + CoA + NAD+ <=> Acetyl-CoA + CO2 + NADH + H+ (R00209, EC 1.2.1.104). Catalysed by pyruvate dehydrogenase E1 component: aceE (COSY_0425); dihydrolipoyl dehydrogenase: lpdA; pyruvate dehydrogenase E2 component (dihydrolipoyllysine-residue acetyltransferase): aceF (COSY_0863).
3-Methyl-2-oxobutanoic acid => 2-Methylpropanoyl-CoA. 3-Methyl-2-oxobutanoic acid + CoA + NAD+ <=> 2-Methylpropanoyl-CoA + CO2 + NADH + H+ (R01210, EC 1.2.1.25). Catalysed by dihydrolipoyl dehydrogenase: lpdA.
2-Oxobutanoate <=> (S)-2-Aminobutanoate. (S)-2-Aminobutanoate + 2-Oxoglutarate <=> 2-Oxobutanoate + L-Glutamate (R10991, EC 2.6.1.42). Catalysed by branched-chain amino acid aminotransferase: ilvE.
(S)-3-Methyl-2-oxopentanoic acid => (S)-2-Methylbutanoyl-CoA. (S)-3-Methyl-2-oxopentanoic acid + CoA + NAD+ <=> (S)-2-Methylbutanoyl-CoA + CO2 + NADH + H+ (R03171, EC 1.2.1.25). Catalysed by dihydrolipoyl dehydrogenase: lpdA.
Oxaloacetate <=> L-Aspartate. L-Aspartate + 2-Oxoglutarate <=> Oxaloacetate + L-Glutamate (R00355, EC 2.6.1.1). Catalysed by aspartate aminotransferase: aspB.
alpha-Isopropylmalate => (2R,3S)-3-Isopropylmalate. (2R,3S)-3-Isopropylmalate <=> alpha-Isopropylmalate (R10170, EC 4.2.1.33). Catalysed by 3-isopropylmalate/(R)-2-methylmalate dehydratase large subunit: leuC; 3-isopropylmalate/(R)-2-methylmalate dehydratase small subunit: leuD.
(2R,3S)-3-Isopropylmalate => 4-Methyl-2-oxopentanoate. (2R,3S)-3-Isopropylmalate + NAD+ <=> 4-Methyl-2-oxopentanoate + CO2 + NADH + H+ (R10052, EC 1.1.1.85). Catalysed by 3-isopropylmalate dehydrogenase: leuB.
4-Methyl-2-oxopentanoate <=> L-Leucine. L-Leucine + 2-Oxoglutarate <=> 4-Methyl-2-oxopentanoate + L-Glutamate (R01090, EC 2.6.1.42). Catalysed by branched-chain amino acid aminotransferase: ilvE.
4-Methyl-2-oxopentanoate => 3-Methylbutanoyl-CoA. 4-Methyl-2-oxopentanoate + CoA + NAD+ <=> 3-Methylbutanoyl-CoA + CO2 + NADH + H+ (R01651, EC 1.2.1.25). Catalysed by dihydrolipoyl dehydrogenase: lpdA.
L-Alanine <=> Pyruvate. L-Alanine + Glyoxylate <=> Pyruvate + Glycine (R00369, EC 2.6.1.44). Catalysed by alanine-glyoxylate transaminase / serine-glyoxylate transaminase / serine-pyruvate transaminase: COSY_0293.
2-(2'-Methylthio)ethylmalic acid <=> 3-(2'-Methylthio)ethylmalic acid (R08620, EC 4.2.1.170). Catalysed by 3-isopropylmalate/(R)-2-methylmalate dehydratase large subunit: leuC.
Links 2-Oxo-5-methylthiopentanoic acid and Homomethionine. 2-Oxo-5-methylthiopentanoic acid + L-Amino acid <=> Homomethionine + 2-Oxo acid (R08622, EC 2.6.1.-). Catalysed by branched-chain amino acid aminotransferase: ilvE.
2-(3'-Methylthio)propylmalic acid <=> 3-(3'-Methylthio)propylmalic acid (R08624, EC 4.2.1.170). Catalysed by 3-isopropylmalate/(R)-2-methylmalate dehydratase large subunit: leuC.
Links 2-Oxo-6-methylthiohexanoic acid and Dihomomethionine. 2-Oxo-6-methylthiohexanoic acid + L-Amino acid <=> Dihomomethionine + 2-Oxo acid (R08626, EC 2.6.1.-). Catalysed by branched-chain amino acid aminotransferase: ilvE.
2-(4'-Methylthio)butylmalic acid <=> 3-(4'-Methylthio)butylmalic acid (R08628, EC 4.2.1.170). Catalysed by 3-isopropylmalate/(R)-2-methylmalate dehydratase large subunit: leuC.
2-(5'-Methylthio)pentylmalic acid <=> 3-(5'-Methylthio)pentylmalic acid (R08634, EC 4.2.1.170). Catalysed by 3-isopropylmalate/(R)-2-methylmalate dehydratase large subunit: leuC.
2-(6'-Methylthio)hexylmalic acid <=> 3-(6'-Methylthio)hexylmalic acid (R08641, EC 4.2.1.170). Catalysed by 3-isopropylmalate/(R)-2-methylmalate dehydratase large subunit: leuC.
2-(7'-Methylthio)heptylmalic acid <=> 3-(7'-Methylthio)heptylmalic acid (R08645, EC 4.2.1.170). Catalysed by 3-isopropylmalate/(R)-2-methylmalate dehydratase large subunit: leuC.

## Modules complete in this genome
Valine/isoleucine biosynthesis, pyruvate => valine / 2-oxobutanoate => isoleucine (M00019)
Ornithine biosynthesis, glutamate => ornithine (M00028)
Citrate cycle, first carbon oxidation, oxaloacetate => 2-oxoglutarate (M00010)
Leucine biosynthesis, 2-oxoisovalerate => 2-oxoisocaproate (M00432)
Pyruvate oxidation, pyruvate => acetyl-CoA (M00307)
